Cardiolipin Biosynthesis CL(13:0/20:0/i-22:0/i-24:0) (PW272077)

Organism: Mus musculus
Category: Metabolic
Propagated by homology from PW197586

Description
Cardiolipin (CL) is an important component of the inner mitochondrial membrane where it constitutes about 20% of the total lipid composition. It is essential for the optimal function of numerous enzymes that are involved in mitochondrial energy metabolism (Wikipedia). Cardiolipin biosynthesis occurs mainly in the mitochondria, but there also exists an alternative synthesis route for CDP-diacylglycerol that takes place in the endoplasmic reticulum. This second route may supplement this pathway. All membrane-localized enzymes are coloured dark green in the image. First, dihydroxyacetone phosphate (or glycerone phosphate) from glycolysis is used by the cytosolic enzyme glycerol-3-phosphate dehydrogenase [NAD(+)] to synthesize sn-glycerol 3-phosphate. Second, the mitochondrial outer membrane enzyme glycerol-3-phosphate acyltransferase esterifies an acyl-group to the sn-1 position of sn-glycerol 3-phosphate to form 1-acyl-sn-glycerol 3-phosphate (lysophosphatidic acid or LPA). Third, the enzyme 1-acyl-sn-glycerol-3-phosphate acyltransferase converts LPA into phosphatidic acid (PA or 1,2-diacyl-sn-glycerol 3-phosphate) by esterifying an acyl-group to the sn-2 position of the glycerol backbone. PA is then transferred to the inner mitochondrial membrane to continue cardiolipin synthesis. Fourth, magnesium-dependent phosphatidate cytidylyltransferase catalyzes the conversion of PA into CDP-diacylglycerol. Fifth, CDP-diacylglycerol--glycerol-3-phosphate 3-phosphatidyltransferase synthesizes phosphatidylglycerophosphate (PGP). Sixth, phosphatidylglycerophosphatase and protein-tyrosine phosphatase dephosphorylates PGP to form phosphatidylglycerol (PG). Last, cardiolipin synthase catalyzes the synthesis of cardiolipin by transferring a phosphatidyl group from a second CDP-diacylglycerol to PG. It requires a divalent metal cation cofactor.

Proteins
Glycerol-3-phosphate dehydrogenase [NAD(+)], cytoplasmic (Gpd1, P13707); Glycerol-3-phosphate dehydrogenase [NAD(+)], cytoplasmic (Gpd1, Q5DTS5); 1-Acyl-sn-glycerol-3-phosphate acyltransferase epsilon (Agpat5, Q9D1E8); 1-acyl-sn-glycerol-3-phosphate acyltransferase epsilon (Agpat5, Q8CGN6); Phosphatidate cytidylyltransferase 2 (Cds2, Q99L43); Phosphatidate cytidylyltransferase 2 (Cds2, Q6NSU1); CDP-diacylglycerol--glycerol-3-phosphate 3-phosphatidyltransferase, mitochondrial (Pgs1, Q8BHF7); CDP-diacylglycerol--glycerol-3-phosphate 3-phosphatidyltransferase, mitochondrial (Pgs1, Q8R4R7); Phosphatidylglycerophosphatase and protein-tyrosine phosphatase 1 (Ptpmt1, Q66GT5); Phosphatidylglycerophosphatase and protein-tyrosine phosphatase 1 (Ptpmt1, Q9D622); Glycerol-3-phosphate acyltransferase; Cardiolipin synthase

Genes in the diagram
Gpam, Crls1

Metabolites
CDP-DG(i-22:0/i-24:0); Coenzyme A; Cytidine monophosphate; Cytidine triphosphate; Dihydroxyacetone phosphate; Eicosanoyl-CoA; Glycerol 3-phosphate; Hydrogen Ion; NAD; NADH; PG(16:0/16:0); Phosphate; Pyrophosphate; Tridecanoyl-CoA; Water

Reactions among these elements
1. Dihydroxyacetone phosphate + NADH => Glycerol 3-phosphate + NAD; catalysed by Glycerol-3-phosphate dehydrogenase [NAD(+)], cytoplasmic (Gpd1)